filtered-Reactions.tbl (DriesClose/Validation-PaRMMoSaHN): TCA cycle VII (acetate-producers)
Organism: an organism or community that the file does not name
23 reactions and 9 genes.

- L-Malate ⇌ H2O + Fumarate in the cytosol. (S)-malate hydro-lyase (fumarate-forming) (EC 4.2.1.2), encoded by HFBJIN_12180 or HFBJIN_16740 or HFBJIN_16900. KEGG R01082; MetaNetX MNXR99705.
- Fumarate + Menaquinol 8 → Succinate + Menaquinone 8 in the cytosol. fumarate reductase (EC 1.3.5.1), encoded by HFBJIN_04425 or HFBJIN_04430.
- Succinate + Ubiquinone-8 → Fumarate + Ubiquinol-8 in the cytosol. fumarate reductase complex (i.e. FRD, involved in anaerobic respiration, repressed in aerobic respiration) (EC 1.3.5.1), encoded by HFBJIN_04425 or HFBJIN_04430.
- Fumarate + 2-Demethylmenaquinol 8 → Succinate + 2-Demethylmenaquinone 8 in the cytosol. fumarate reductase (EC 1.3.5.1), encoded by HFBJIN_04425 or HFBJIN_04430.
- Succinate + Ubiquinone-6 → Fumarate + Ubiquinol-6 in the cytosol. Succinic dehydrogenase (EC 1.3.5.1), encoded by HFBJIN_04425 or HFBJIN_04430.
- Fumarate [cytosol] + mql7 [extracellular space] ⇌ Succinate [cytosol] + Menaquinone 7 [extracellular space]. succinate dehydrogenase (menaquinol 7:0 proton) (EC 1.3.5.1), encoded by HFBJIN_04425 or HFBJIN_04430.
- Acetyl-CoA + Succinate ⇌ Acetate + Succinyl-CoA in the cytosol. RXN-8807 (EC 2.8.3.18), encoded by HFBJIN_10940.
- H+ + CO2 + Succinyl-CoA + 2 Reducedferredoxin ⇌ 2-Oxoglutarate + CoA + 2 Oxidizedferredoxin in the cytosol. 2-oxoglutarate synthase (EC 1.2.7.3, 1.2.7.9), no gene assigned.
- Fumarate [cytosol] + methymenaquinol 7 [extracellular space] → Succinate [cytosol] + methylmenaquinone 7 [extracellular space]. succinate dehydrogenase (methylmenaquinol 7: 0proton) (EC 1.3.5.1), encoded by HFBJIN_04425 or HFBJIN_04430.
- Citrate ⇌ Isocitrate in the cytosol. citrate hydroxymutase (EC 4.2.1.3, 4.2.1.4), encoded by HFBJIN_00395 or HFBJIN_01265. KEGG R01324; MetaNetX MNXR95384.
- NADP + Isocitrate → CO2 + 2-Oxoglutarate + NADPH in the cytosol. Isocitrate:NADP+ oxidoreductase (decarboxylating) (EC 1.1.1.42), encoded by HFBJIN_21360. KEGG R00267; MetaNetX MNXR100781.
- NADP + Isocitrate ⇌ H+ + NADPH + Oxalosuccinate in the cytosol. Isocitrate:NADP+ oxidoreductase (decarboxylating) (EC 1.1.1.42), encoded by HFBJIN_21360. KEGG R01899; MetaNetX MNXR105340.
- H+ + Oxalosuccinate → CO2 + 2-Oxoglutarate in the cytosol. oxalosuccinate carboxy-lyase (2-oxoglutarate-forming) (EC 1.1.1.42), encoded by HFBJIN_21360. KEGG R00268; MetaNetX MNXR105305.
- NADP + D-threo-Isocitric acid ⇌ H+ + NADPH + Oxalosuccinate in the cytosol. Isocitrate:NADP+ oxidoreductase (EC 1.1.1.42), encoded by HFBJIN_21360.
- NADP + D-erythro-Isocitric acid ⇌ H+ + NADPH + Oxalosuccinate in the cytosol. Isocitrate:NADP+ oxidoreductase (EC 1.1.1.42), encoded by HFBJIN_21360.
- Isocitrate ⇌ H2O + cis-Aconitate in the cytosol. isocitrate hydro-lyase (cis-aconitate-forming) (EC 4.2.1.3, 4.2.1.4), encoded by HFBJIN_00395 or HFBJIN_01265. KEGG R01900; MetaNetX MNXR95387.
- Citrate ⇌ H2O + cis-Aconitate in the cytosol. citrate hydro-lyase (cis-aconitate-forming) (EC 4.2.1.3, 4.2.1.4), encoded by HFBJIN_00395 or HFBJIN_01265. KEGG R01325; MetaNetX MNXR95386.
- D-threo-Isocitric acid ⇌ H2O + cis-Aconitate in the cytosol. isocitrate hydro-lyase (cis-aconitate-forming) (EC 4.2.1.3, 4.2.1.4), encoded by HFBJIN_00395 or HFBJIN_01265.
- D-erythro-Isocitric acid ⇌ H2O + cis-Aconitate in the cytosol. isocitrate hydro-lyase (cis-aconitate-forming) (EC 4.2.1.3, 4.2.1.4), encoded by HFBJIN_00395 or HFBJIN_01265.
- Citrate ⇌ D-threo-Isocitric acid in the cytosol. citrate hydroxymutase (EC 4.2.1.3, 4.2.1.4), encoded by HFBJIN_00395 or HFBJIN_01265.
- NADP + D-threo-Isocitric acid → CO2 + 2-Oxoglutarate + NADPH in the cytosol. Isocitrate:NADP+ oxidoreductase (decarboxylating) (EC 1.1.1.42), encoded by HFBJIN_21360.
- Citrate ⇌ D-erythro-Isocitric acid in the cytosol. citrate hydroxymutase (EC 4.2.1.3, 4.2.1.4), encoded by HFBJIN_00395 or HFBJIN_01265.
- NADP + D-erythro-Isocitric acid → CO2 + 2-Oxoglutarate + NADPH in the cytosol. Isocitrate:NADP+ oxidoreductase (decarboxylating) (EC 1.1.1.42), encoded by HFBJIN_21360.